A KEGG organism pathway
Organism: Staphylococcus xylosus HKUOPL8 (Prokaryotes > Bacteria > Bacilli > Staphylococcus)
The steps and any description are KEGG's general ones. This genome's genes are matched to them by orthology.

Reaction sequence 1 (genes listed for only part of it)
Step 1: L-Glutamate => 4-Aminobutanoate. Reaction R00261. No gene is listed for this step.
Step 2: 4-Aminobutanoate <=> Succinate semialdehyde. 4-Aminobutanoate + 2-Oxoglutarate <=> Succinate semialdehyde + L-Glutamate (R01648, EC 2.6.1.19). Catalysed by 4-aminobutyrate aminotransferase: BE24_10215; 4-aminobutyrate aminotransferase / (S)-3-amino-2-methylpropionate transaminase / 5-aminovalerate transaminase: BE24_11000.
Step 3: Succinate semialdehyde => Succinate. Succinate semialdehyde + NAD+ + H2O <=> Succinate + NADH + H+ (R00713, EC 1.2.1.16). Catalysed by succinate-semialdehyde dehydrogenase / glutarate-semialdehyde dehydrogenase: gabD (BE24_10995), gabD (BE24_11520). Alternatively: Succinate semialdehyde + NADP+ + H2O <=> Succinate + NADPH + H+ (R00714, EC 1.2.1.16, 1.2.1.79). Catalysed by succinate-semialdehyde dehydrogenase / glutarate-semialdehyde dehydrogenase: gabD.

Further reactions
* L-Glutamate <=> Ammonia + 2-Oxoglutarate. L-Glutamate + NAD+ + H2O <=> 2-Oxoglutarate + Ammonia + NADH + H+ (R00243, EC 1.4.1.2). Catalysed by glutamate dehydrogenase: BE24_00410, BE24_02190.
* L-Glutamate <=> Ammonia + 2-Oxoglutarate. L-Glutamate + NADP+ + H2O <=> 2-Oxoglutarate + Ammonia + NADPH + H+ (R00248, EC 1.4.1.13). Catalysed by glutamate synthase (NADPH) large chain: BE24_13700; glutamate synthase (NADPH) small chain: BE24_13705.
* L-Glutamine + 2-Oxoglutarate => L-Glutamate. 2 L-Glutamate + NADP+ <=> L-Glutamine + 2-Oxoglutarate + NADPH + H+ (R00114, EC 1.4.1.13). Catalysed by glutamate synthase (NADPH) large chain: BE24_13700; glutamate synthase (NADPH) small chain: BE24_13705.
* L-Glutamate => L-Glutamine. ATP + L-Glutamate + Ammonia <=> ADP + Orthophosphate + L-Glutamine (R00253, EC 6.3.1.2). Catalysed by glutamine synthetase: BE24_03850, BE24_11525.
* L-Glutamine => Ammonia + L-Glutamate. L-Glutamine + H2O <=> L-Glutamate + Ammonia (R00256, EC 3.5.1.2, 6.3.5.5). Catalysed by carbamoyl-phosphate synthase large subunit: BE24_03265; carbamoyl-phosphate synthase small subunit: BE24_03260; phosphoribosylformylglycinamidine synthase subunit PurQ / glutaminase: BE24_02665.
* L-Glutamine => Carbamoyl phosphate. 2 ATP + L-Glutamine + HCO3- + H2O <=> 2 ADP + Orthophosphate + L-Glutamate + Carbamoyl phosphate (R00575, EC 6.3.5.5). Catalysed by carbamoyl-phosphate synthase large subunit: BE24_03265; carbamoyl-phosphate synthase small subunit: BE24_03260.
* 2-Oxoglutaramate => 2-Oxoglutarate. 2-Oxoglutaramate + H2O <=> 2-Oxoglutarate + Ammonia (R00269, EC 3.5.1.3). Catalysed by omega-amidase: BE24_07635.
* L-Glutamine => D-Glucosamine 6-phosphate. L-Glutamine + D-Fructose 6-phosphate <=> L-Glutamate + D-Glucosamine 6-phosphate (R00768, EC 2.6.1.16). Catalysed by glutamine---fructose-6-phosphate transaminase (isomerizing): BE24_08285.
* L-Glutamine => 5-Phosphoribosylamine. 5-Phosphoribosylamine + Diphosphate + L-Glutamate <=> L-Glutamine + 5-Phospho-alpha-D-ribose 1-diphosphate + H2O (R01072, EC 2.4.2.14). Catalysed by amidophosphoribosyltransferase: BE24_02675.
* (S)-1-Pyrroline-5-carboxylate <=> L-Glutamate. (S)-1-Pyrroline-5-carboxylate + NAD+ + 2 H2O <=> L-Glutamate + NADH + H+ (R00707, EC 1.2.1.88). Catalysed by 1-pyrroline-5-carboxylate dehydrogenase: BE24_10415.
* (S)-1-Pyrroline-5-carboxylate <=> L-Glutamate. (S)-1-Pyrroline-5-carboxylate + NADP+ + 2 H2O <=> L-Glutamate + NADPH + H+ (R00708, EC 1.2.1.88). Catalysed by 1-pyrroline-5-carboxylate dehydrogenase: BE24_10415.
* Pyruvate => L-Alanine. L-Alanine + NAD+ + H2O <=> Pyruvate + Ammonia + NADH + H+ (R00396, EC 1.4.1.1). Catalysed by alanine dehydrogenase: BE24_06185.
* 2-Oxosuccinamate => Oxaloacetate. 2-Oxosuccinamate + H2O <=> Oxaloacetate + Ammonia (R00348, EC 3.5.1.3). Catalysed by omega-amidase: BE24_07635.
* L-Asparagine => L-Aspartate. L-Asparagine + H2O <=> L-Aspartate + Ammonia (R00485, EC 3.5.1.1). Catalysed by L-asparaginase: BE24_04760.
* L-Aspartate => N6-(1,2-Dicarboxyethyl)-AMP. GTP + IMP + L-Aspartate <=> GDP + Orthophosphate + N6-(1,2-Dicarboxyethyl)-AMP (R01135, EC 6.3.4.4). Catalysed by adenylosuccinate synthase: BE24_12400.
* N6-(1,2-Dicarboxyethyl)-AMP => Fumarate. N6-(1,2-Dicarboxyethyl)-AMP <=> Fumarate + AMP (R01083, EC 4.3.2.2). Catalysed by adenylosuccinate lyase: BE24_07460.
* L-Aspartate => N-Carbamoyl-L-aspartate. Carbamoyl phosphate + L-Aspartate <=> Orthophosphate + N-Carbamoyl-L-aspartate (R01397, EC 2.1.3.2). Catalysed by aspartate carbamoyltransferase catalytic subunit: BE24_03250.
* L-Aspartate => N-(L-Arginino)succinate. ATP + L-Citrulline + L-Aspartate <=> AMP + Diphosphate + N-(L-Arginino)succinate (R01954, EC 6.3.4.5). Catalysed by argininosuccinate synthase: BE24_02205.
* N-(L-Arginino)succinate => Fumarate. N-(L-Arginino)succinate <=> Fumarate + L-Arginine (R01086, EC 4.3.2.1). Catalysed by argininosuccinate lyase: BE24_02200.

The pathway described above: Alanine, aspartate and glutamate metabolism - Staphylococcus xylosus HKUOPL8
KEGG pathway sxy00250
Class: Metabolism > Amino acid metabolism
